One subsystem of P. pastoris model iMT1026 v3 (27410/group-assignment-2021-group-8-malonic-acid-in-k-phaffii), a genome-scale metabolic model of Komagataella phaffii GS115: 5 reactions and 1 gene.

1. Dihydroneopterin triphosphate pyrophosphatase, EC 3.6.1.-
   H2O + 2-Amino-4-hydroxy-6-(erythro-1,2,3-trihydroxypropyl)dihydropteridine triphosphate -> Diphosphate + H+ + Dihydroneopterin monophosphate  (cytosol)

2. aminomethyltransferase, EC 2.1.2.10
   H2O + 5,10-Methenyltetrahydrofolate -> H+ + 5-Formyltetrahydrofolate  (cytosol)

3. formyltetrahydrofolate dehydrogenase, EC 1.5.1.6
   H2O + NADP + 10-Formyltetrahydrofolate -> H+ + CO2 + NADPH + Tetrahydrofolate  (cytosol)

4. formyltetrahydrofolate dehydrogenase, EC 1.5.1.6
   H2O + NADP + 10-Formyltetrahydrofolate -> H+ + CO2 + NADPH + Tetrahydrofolate  (mitochondria)

5. 5-formethyltetrahydrofolate cyclo-ligase, mitochondrial, EC 6.3.3.2
   ATP + 5-Formyltetrahydrofolate -> Phosphate + ADP + 5,10-Methenyltetrahydrofolate  (mitochondria)
   Genes: PAS_chr4_0247

Subsystem: Folate metabolism